EMBL GEMs Tannerella forsythia 92A2: Murein Biosynthesis
Organism: Tannerella forsythia 92A2
12 reactions and 7 genes.
The model file names no subsystems; reactions are grouped by the subsystem or pathway that their identifiers have in BiGG, VMH, KEGG or MetaCyc, so a group may be only a fragment of its pathway.

- N-Acetyl-D-mannosamine + H2O + Phosphoenolpyruvate → N-Acetylneuraminate + Phosphate in the cytosol. N-Acetylneuraminate pyruvate-lyase (EC 2.5.1.56), encoded by neuB.
- H2O + Two linked disacharide pentapeptide and tripeptide murein units (uncrosslinked, middle of chain) → D-Alanine + Two linked disacharide tetrapeptide and tripeptide murein units (uncrosslinked, middle of chain) in the periplasm. Murein D,D-carboxypeptidase (murein5p3p) (periplasm) (EC 3.4.16.4), encoded by dacB.
- 2 Undecaprenyl-diphospho-N-acetylmuramoyl-(N-acetylglucosamine)-L-ala-D-glu-meso-2,6-diaminopimeloyl-D-ala-D-ala [cytosol] → 2 H+ [cytosol] + 2 Undecaprenyl diphosphate [cytosol] + Two linked disacharide pentapeptide murein units (uncrosslinked, middle of chain) [periplasm]. Murein polymerizing transglycosylase, encoded by BFO_RS01835 or pbpC or mtgA or WP_014226409.1.
- Two linked disacharide pentapeptide murein units (uncrosslinked, middle of chain) → D-Alanine + Two disacharide linked murein units, pentapeptide crosslinked tetrapeptide (A2pm->D-ala) (middle of chain) in the periplasm. Murein crosslinking transpeptidase 1A:(A2pm->D-ala) (periplasm), encoded by mtgA or mrdA.
- H2O + Two disacharide linked murein units, pentapeptide crosslinked tetrapeptide (A2pm->D-ala) (middle of chain) → D-Alanine + Two disacharide linked murein units, tetrapeptide corsslinked tetrapeptide (A2pm->D-ala) (middle of chain) in the periplasm. Murein D,D-carboxypeptidase (murein5px4p) (periplasm) (EC 3.4.16.4), encoded by dacB.
- Two linked disacharide pentapeptide murein units (uncrosslinked, middle of chain) → D-Alanyl-D-alanine + Two disacharide linked murein units, pentapeptide corsslinked tripeptide (A2pm->A2pm) (middle of chain) in the periplasm. Murein crosslinking transpeptidase 1B:(A2pm->A2pm) (periplasm), encoded by mtgA or mrdA.
- H2O + Two disacharide linked murein units, pentapeptide corsslinked tripeptide (A2pm->A2pm) (middle of chain) → D-Alanyl-D-alanine + Two disacharide linked murein units, tripeptide crosslinked tripeptide (A2pm->A2pm) (middle of chain) in the periplasm. Murein L,D-carboxypeptidase (murein5px3p) (periplasm) (EC 3.4.17.13), no gene assigned.
- H2O + Two linked disacharide pentapeptide murein units (uncrosslinked, middle of chain) → D-Alanine + Two linked disacharide pentapeptide and tetrapeptide murein units (uncrosslinked, middle of chain) in the periplasm. Murein D,D-carboxypeptidase (murein5p5p) (periplasm) (EC 3.4.16.4), encoded by dacB.
- H2O + Two linked disacharide pentapeptide and tetrapeptide murein units (uncrosslinked, middle of chain) → D-Alanine + Two linked disacharide tetrapeptide murein units (uncrosslinked, middle of chain) in the periplasm. Murein D,D-carboxypeptidase (murein5p4p) (periplasm) (EC 3.4.16.4), encoded by dacB.
- Undecaprenyl-diphospho-N-acetylmuramoyl-(N-acetylglucosamine)-L-ala-D-glu-meso-2,6-diaminopimeloyl-D-ala-D-ala [cytosol] + Two linked disacharide pentapeptide murein units (uncrosslinked, middle of chain) [periplasm] → H+ [cytosol] + Undecaprenyl diphosphate [cytosol] + Three linked disacharide pentapeptide murein units (uncrosslinked, middle of chain) [periplasm]. Murein polymerizing transglycosylase 2 (three linked units), encoded by pbpC or mtgA.
- Three linked disacharide pentapeptide murein units (uncrosslinked, middle of chain) → 2 D-Alanine + Three disacharide linked murein units (pentapeptide crosslinked tetrapeptide (A2pm->D-ala) tetrapeptide corsslinked tetrapeptide (A2pm->D-ala)) (middle of chain) in the periplasm. Murein crosslinking transpeptidase 1A:(A2pm->D-ala) (periplasm), encoded by mtgA or mrdA.
- H2O + Three disacharide linked murein units (pentapeptide crosslinked tetrapeptide (A2pm->D-ala) tetrapeptide corsslinked tetrapeptide (A2pm->D-ala)) (middle of chain) → D-Alanine + Three disacharide linked murein units (tetrapeptide crosslinked tetrapeptide (A2pm->D-ala) & tetrapeptide corsslinked tetrapeptide (A2pm->D-ala)) (middle of chain) in the periplasm. Murein D,D-carboxypeptidase (murein5px4px4p) (periplasm) (EC 3.4.16.4), encoded by dacB.

Genes: neuB, mtgA, mrdA, dacB, BFO_RS01835, pbpC, WP_014226409.1